Inositol phosphate metabolism in Pseudomonas sp. ICMP 17674
Subsystem of 598550.0 (lanl/friendlyNets), a genome-scale metabolic model of Pseudomonas sp. ICMP 17674. It holds 5 reactions and 4 genes.
The model file names no subsystems; reactions are grouped by the subsystem or pathway that their identifiers have in BiGG, VMH, KEGG or MetaCyc, so a group may be only a fragment of its pathway.

- Inositol 1-phosphate + H2O => L-Inositol + Phosphate in the cytosol. 1D-myo-Inositol 1-phosphate phosphohydrolase (EC 3.1.3.25), encoded by WP_003175971.1.
- 5-Dehydro-2-deoxy-D-gluconate + ATP => DKHP + ADP + H+ in the cytosol. ATP:5-dehydro-2-deoxy-D-gluconate 6-phosphotransferase (EC 2.7.1.92), encoded by WP_170045231.1.
- 5-Deoxy glucuronic acid <=> DKH in the cytosol. 5-Deoxy-glucuranate isomerase (EC 5.3.1.-), encoded by WP_057959196.1.
- Inositol 4-phosphate + H2O => Phosphate + L-Inositol in the cytosol. 1D-myo-Inositol 4-phosphate phosphohydrolase (EC 3.1.3.25), encoded by WP_003175971.1.
- 2-Inosose => DKDI + H2O in the cytosol. 2,4,6/3,5-Pentahydroxycyclohexanone hydro-lyase (EC 4.2.1.44), encoded by WP_057439070.1.

Genes: WP_003175971.1, WP_170045231.1, WP_057959196.1, WP_057439070.1